Cardiolipin Biosynthesis CL(10:0/10:0/11:0/i-17:0) (SMP0596698)

Organism: Rattus norvegicus
Category: Metabolite Pathway / Metabolic
Propagated by homology from SMP0175334

Description:
Cardiolipin (CL) is an important component of the inner mitochondrial membrane where it constitutes about 20% of the total lipid composition. It is essential for the optimal function of numerous enzymes that are involved in mitochondrial energy metabolism (Wikipedia). Cardiolipin biosynthesis occurs mainly in the mitochondria, but there also exists an alternative synthesis route for CDP-diacylglycerol that takes place in the endoplasmic reticulum. This second route may supplement this pathway. All membrane-localized enzymes are coloured dark green in the image. First, dihydroxyacetone phosphate (or glycerone phosphate) from glycolysis is used by the cytosolic enzyme glycerol-3-phosphate dehydrogenase [NAD(+)] to synthesize sn-glycerol 3-phosphate. Second, the mitochondrial outer membrane enzyme glycerol-3-phosphate acyltransferase esterifies an acyl-group to the sn-1 position of sn-glycerol 3-phosphate to form 1-acyl-sn-glycerol 3-phosphate (lysophosphatidic acid or LPA). Third, the enzyme 1-acyl-sn-glycerol-3-phosphate acyltransferase converts LPA into phosphatidic acid (PA or 1,2-diacyl-sn-glycerol 3-phosphate) by esterifying an acyl-group to the sn-2 position of the glycerol backbone. PA is then transferred to the inner mitochondrial membrane to continue cardiolipin synthesis. Fourth, magnesium-dependent phosphatidate cytidylyltransferase catalyzes the conversion of PA into CDP-diacylglycerol. Fifth, CDP-diacylglycerol--glycerol-3-phosphate 3-phosphatidyltransferase synthesizes phosphatidylglycerophosphate (PGP). Sixth, phosphatidylglycerophosphatase and protein-tyrosine phosphatase dephosphorylates PGP to form phosphatidylglycerol (PG). Last, cardiolipin synthase catalyzes the synthesis of cardiolipin by transferring a phosphatidyl group from a second CDP-diacylglycerol to PG. It requires a divalent metal cation cofactor.

References:
PMID 15057822, PMID 22673903, PMID 15489334, PMID 15632090